metaCycRxns (SysBioChalmers/RAVEN): arachidonate biosynthesis I (6-desaturase, lower eukaryotes)
Organism: an organism or community that the file does not name
8 reactions.

1. RXN-12969, EC 4.2.1.134
   (3R)-hydroxy-(8Z,11Z,14Z)-eicosatrienoyl-CoA => (2E,8Z,11Z,14Z)-eicosatetraenoyl-CoA + H2O

2. RXN-12971, EC 1.3.1.93
   (2E,8Z,11Z,14Z)-eicosatetraenoyl-CoA + NADH + H+ => 8,11,14-Icosatrienoyl-CoA + NAD

3. RXN-16044, EC 2.3.1.23
   8,11,14-Icosatrienoyl-CoA + RH => CoA + CPD-17283
   Evidence: PMID 6497849

4. di-homo-gamma-linolenate Delta5 desaturase (RXN-8346), EC 1.14.19.30
   CPD-17283 + 2 FERROCYTOCHROME-B5 + O2 + 2 H+ => (5Z,8Z,11Z,14Z)-eicosatetraenoyl-containing glycerolipid + 2 Cytochromes-B-Oxidized + 2 H2O

5. RXN-12968, EC 1.1.1.330
   (3R)-hydroxy-(8Z,11Z,14Z)-eicosatrienoyl-CoA + NAD(P)+ => (8Z,11Z,14Z)-3-oxoeicosa-8,11,14-trienoyl-CoA(4-) + NADH-P-OR-NOP + H+

6. RXN-11680, EC 1.14.19.47
   2 FERROCYTOCHROME-B5 + (9Z,12Z)-octadeca-9,12-dienoyl-containing glycerolipid + O2 + 2 H+ => 2 Cytochromes-B-Oxidized + (6Z,9Z,12Z)-octadecatrienoyl-containing glycerolipid + 2 H2O

7. RXN-16043, EC 2.3.1.23
   CoA + (6Z,9Z,12Z)-octadecatrienoyl-containing glycerolipid => gamma-Linolenoyl-CoA + RH
   Evidence: PMID 6497849

8. 3-oxo-dihomo gamma linolenoyl-[acp] synthase (RXN-12777)
   gamma-Linolenoyl-CoA + Malonyl-CoA + H+ => CO2 + CoA + (8Z,11Z,14Z)-3-oxoeicosa-8,11,14-trienoyl-CoA(4-)